One subsystem of AGORA2 Streptococcus pyogenes A20, a genome-scale metabolic model of Streptococcus pyogenes A20, version 2.01: 121 reactions and 14 genes.

1. 14-methyl-hexa-decanoyl-ACP[acyl-carrier-protein] transferase, EC 2.3.1.180
   14-methyl-hexa-decanoyl-ACP + Coenzyme A <=> acyl carrier protein + fa12coa,Anteiso-C17:0 CoA Anteisoheptadecanoyl-CoA  (cytosol)
   Genes: A20_RS07385

2. 2-methylbutanoyl-CoA[acyl-carrier-protein] transferase, EC 2.3.1.180
   2-methylbutanoyl-CoA(4-) + acyl carrier protein <=> 2-methylbutanoyl-ACP,2-methylbutyryl-ACP + Coenzyme A  (cytosol)
   Genes: A20_RS07385

3. 12-methyl-tetra-decanoyl-ACP[acyl-carrier-protein] transferase, EC 2.3.1.180
   12-methyl-tetra-decanoyl-ACP + Coenzyme A <=> acyl carrier protein + fa4coa,Anteiso-C15:0 CoA Anteisopentadecanoyl-CoA  (cytosol)
   Genes: A20_RS07385

4. 2-methylpropionyl-CoA[acyl-carrier-protein] transferase, EC 2.3.1.180
   acyl carrier protein + isobutyryl-CoA(4-) <=> 2-methylpropionyl-ACP,isobutyryl-ACP + Coenzyme A  (cytosol)
   Genes: A20_RS07385

5. 14-methyl-pentadecanoyl-ACP[acyl-carrier-protein] transferase, EC 2.3.1.180
   14-methyl-pentadecanoyl-ACP + Coenzyme A <=> acyl carrier protein + fa6coa,Iso-C16:0 CoA Isohexadecanoyl-CoA  (cytosol)
   Genes: A20_RS07385

6. 15-methyl-hexa-decanoyl-ACP[acyl-carrier-protein] transferase, EC 2.3.1.180
   15-methyl-hexa-decanoyl-ACP + Coenzyme A <=> acyl carrier protein + fa11coa, Iso-C17:0 CoA Isoheptadecanoyl-CoA  (cytosol)
   Genes: A20_RS07385

7. 13-methyl-tetra-decanoyl-ACP[acyl-carrier-protein] transferase, EC 2.3.1.180
   13-methyl-tetra-decanoyl-ACP + Coenzyme A <=> acyl carrier protein + fa3coa,Iso-C15:0 CoA Isopentadecanoyl-CoA  (cytosol)
   Genes: A20_RS07385

8. 12-methyl-tridecanoyl-ACP[acyl-carrier-protein] transferase, EC 2.3.1.180
   12-methyl-tridecanoyl-ACP + Coenzyme A <=> acyl carrier protein + fa1coa,Iso-C14:0 CoA Isotetradecanoyl-CoA  (cytosol)
   Genes: A20_RS07385

9. 3-methylbutanoyl-CoA[acyl-carrier-protein] transferase, EC 2.3.1.180
   acyl carrier protein + Isovaleryl-CoA <=> 3-methylbutanoyl-ACP,isovaleryl-ACP + Coenzyme A  (cytosol)
   Genes: A20_RS07385

10. hexadecanoyl-ACP[acyl-carrier-protein] transferase, EC 2.3.1.180
   Coenzyme A + Palmitoyl-ACP (n-C16:0ACP) <=> acyl carrier protein + Palmitoyl-CoA (n-C16:0CoA)  (cytosol)
   Genes: A20_RS07385

11. stearyl-ACP[acyl-carrier-protein] transferase, EC 2.3.1.180
   Coenzyme A + Octadecanoyl-ACP (n-C18:0ACP) <=> acyl carrier protein + Stearoyl-CoA (n-C18:0CoA)  (cytosol)
   Genes: A20_RS07385

12. tetradecanoyl-ACP[acyl-carrier-protein] transferase, EC 2.3.1.180
   Coenzyme A + Myristoyl-ACP (n-C14:0ACP) <=> acyl carrier protein + Tetradecanoyl-CoA (n-C14:0CoA)  (cytosol)
   Genes: A20_RS07385

13. myristoyl-1-acylglycerol-3-phosphate O-acyltransferase, EC 2.3.1.51
   1-tetradecanoyl-sn-glycerol 3-phosphate + Tetradecanoyl-CoA (n-C14:0CoA) => Coenzyme A + 1,2-ditetradecanoyl-sn-glycerol 3-phosphate  (cytosol)
   Genes: A20_RS05675

14. CDP-diacylglycerol synthetase (n-C14:0), EC 2.7.7.41
   CTP + proton + 1,2-ditetradecanoyl-sn-glycerol 3-phosphate => CDP-1,2-ditetradecanoylglycerol + Diphosphate  (cytosol)
   Genes: A20_RS08275

15. Phosphatidylglycerol synthase (n-C14:0), EC 2.7.8.5
   CDP-1,2-ditetradecanoylglycerol + Glycerol 3-phosphate => CMP + proton + Phosphatidylglycerophosphate (ditetradecanoyl, n-C14:0)  (cytosol)
   Genes: A20_RS09070

16. phosphatidylglycerol phosphate phosphatase (n-C14:0), EC 3.1.3.27
   Water + Phosphatidylglycerophosphate (ditetradecanoyl, n-C14:0) => Phosphatidylglycerol (ditetradecanoyl, n-C14:0) + hydrogenphosphate  (cytosol)
   Genes: A20_RS07715

17. myristoyl-cardiolipin synthase, EC 2.7.8.-
   2 Phosphatidylglycerol (ditetradecanoyl, n-C14:0) <=> cardiolipin (tetratetradecanoyl, n-C14:0) + Glycerol  (cytosol)
   Genes: A20_RS04600

18. palmitoyl-cardiolipin synthase, EC 2.7.8.-
   2 Phosphatidylglycerol (dihexadecanoyl, n-C16:0) <=> cardiolipin (tetrahexadecanoyl, n-C16:0) + Glycerol  (cytosol)
   Genes: A20_RS04600

19. stearoyl-cardiolipin synthase, EC 2.7.8.-
   2 Phosphatidylglycerol (dioctadecanoyl, n-C18:0) <=> cardiolipin (tetraoctadecanoyl, n-C18:0) + Glycerol  (cytosol)
   Genes: A20_RS04600

20. anteisopentadecanoyl-cardiolipin synthase, EC 2.7.8.-
   2 Phosphatidylglycerol (12-methyl-tetradecanoyl, anteiso-C15) <=> cardiolipin (12-methyl-tetradecanoyl, anteiso-C15) + Glycerol  (cytosol)
   Genes: A20_RS04600

21. anteisoheptadecanoyl-cardiolipin synthase, EC 2.7.8.-
   2 Phosphatidylglycerol (14-methyl-hexadecanoyl, anteiso-C17) <=> cardiolipin (14-methyl-hexadecanoyl, anteiso-C17) + Glycerol  (cytosol)
   Genes: A20_RS04600

22. isotetradecanoyl-cardiolipin synthase, EC 2.7.8.-
   2 Phosphatidylglycerol (12-methyltridecanoyl, iso-C14) <=> cardiolipin (12-methyl-tridecanoyl, iso-C14) + Glycerol  (cytosol)
   Genes: A20_RS04600

23. isopentadecanoyl-cardiolipin synthase, EC 2.7.8.-
   2 Phosphatidylglycerol (13-methyltetradecanoyl, iso-C15) <=> cardiolipin (13-methyl-tetradecanoyl, iso-C15) + Glycerol  (cytosol)
   Genes: A20_RS04600

24. isohexadecanoyl-cardiolipin synthase, EC 2.7.8.-
   2 Phosphatidylglycerol (14-methylpentadecanoyl, iso-C16) <=> cardiolipin (14-methyl-pentadecanoyl, iso-C16) + Glycerol  (cytosol)
   Genes: A20_RS04600

25. isoheptadecanoyl-cardiolipin synthase, EC 2.7.8.-
   2 Phosphatidylglycerol (15-methyl-hexadecanoyl, iso-C17) <=> cardiolipin (15-methyl-hexadecanoyl, iso-C17) + Glycerol  (cytosol)
   Genes: A20_RS04600

26. Glycerol dehydrogenase, EC 1.1.1.6
   Glycerol + Nicotinamide adenine dinucleotide => glycerone + proton + Nicotinamide adenine dinucleotide - reduced  (cytosol)
   Genes: A20_RS08565

27. Glycerol Kinase, EC 2.7.1.30
   ATP + Glycerol => ADP + Glycerol 3-phosphate + proton  (cytosol)
   Genes: A20_RS06855

28. glycerol-3-phosphate acyltransferase (C12:0), EC 2.3.1.15
   Dodecanoyl-ACP (n-C12:0ACP) + Glycerol 3-phosphate => 1-acyl-sn-glycerol 3-phosphate(2-) + acyl carrier protein  (cytosol)
   Genes: A20_RS00255 and A20_RS03595

29. 1-tetradecanoyl-sn-glycerol 3-phosphate O-acyltransferase (n-C12:0), EC 2.3.1.51
   1-acyl-sn-glycerol 3-phosphate(2-) + Dodecanoyl-ACP (n-C12:0ACP) => acyl carrier protein + 1,2-didodecanoyl-sn-glycerol 3-phosphate  (cytosol)
   Genes: A20_RS05675

30. CDP-diacylglycerol synthetase (n-C12:0), EC 2.7.7.41
   CTP + proton + 1,2-didodecanoyl-sn-glycerol 3-phosphate => CDP-1,2-didodecanoylglycerol + Diphosphate  (cytosol)
   Genes: A20_RS08275

31. Phosphatidylglycerol synthase (n-C12:0), EC 2.7.8.5
   CDP-1,2-didodecanoylglycerol + Glycerol 3-phosphate => CMP + proton + Phosphatidylglycerophosphate (didodecanoyl, n-C12:0)  (cytosol)
   Genes: A20_RS09070

32. phosphatidylglycerol phosphate phosphatase (n-C14:0), EC 3.1.3.27
   Water + Phosphatidylglycerophosphate (didodecanoyl, n-C12:0) => Phosphatidylglycerol (didodecanoyl, n-C12:0) + hydrogenphosphate  (cytosol)
   Genes: A20_RS07715

33. glycerol-3-phosphate acyltransferase (C14:0), EC 2.3.1.15
   Glycerol 3-phosphate + Myristoyl-ACP (n-C14:0ACP) => 1-tetradecanoyl-sn-glycerol 3-phosphate + acyl carrier protein  (cytosol)
   Genes: A20_RS03595 and A20_RS00255

34. 1-tetradecanoyl-sn-glycerol 3-phosphate O-acyltransferase (n-C14:0), EC 2.3.1.51
   1-tetradecanoyl-sn-glycerol 3-phosphate + Myristoyl-ACP (n-C14:0ACP) => acyl carrier protein + 1,2-ditetradecanoyl-sn-glycerol 3-phosphate  (cytosol)
   Genes: A20_RS05675

35. glycerol-3-phosphate acyltransferase (C14:1), EC 2.3.1.15
   Glycerol 3-phosphate + cis-tetradec-7-enoyl-[acyl-carrier protein] (n-C14:1) => 1-tetradec-7-enoyl-sn-glycerol 3-phosphate + acyl carrier protein  (cytosol)
   Genes: A20_RS00255 and A20_RS03595

36. 1-tetradec-7-enoyl-sn-glycerol 3-phosphate O-acyltransferase (n-C14:1), EC 2.3.1.51
   1-tetradec-7-enoyl-sn-glycerol 3-phosphate + cis-tetradec-7-enoyl-[acyl-carrier protein] (n-C14:1) => acyl carrier protein + 1,2-ditetradec-7-enoyl-sn-glycerol 3-phosphate  (cytosol)
   Genes: A20_RS05675

37. CDP-diacylglycerol synthetase (n-C14:1), EC 2.7.7.41
   CTP + proton + 1,2-ditetradec-7-enoyl-sn-glycerol 3-phosphate => CDP-1,2-ditetradec-7-enoylglycerol + Diphosphate  (cytosol)
   Genes: A20_RS08275

38. Phosphatidylglycerol synthase (n-C14:1), EC 2.7.8.5
   CDP-1,2-ditetradec-7-enoylglycerol + Glycerol 3-phosphate => CMP + proton + Phosphatidylglycerophosphate (ditetradec-7-enoyl, n-C14:1)  (cytosol)
   Genes: A20_RS09070

39. phosphatidylglycerol phosphate phosphatase (n-C14:1), EC 3.1.3.27
   Water + Phosphatidylglycerophosphate (ditetradec-7-enoyl, n-C14:1) => Phosphatidylglycerol (ditetradec-7-enoyl, n-C14:1) + hydrogenphosphate  (cytosol)
   Genes: A20_RS07715

40. glycerol-3-phosphate acyltransferase (C16:0), EC 2.3.1.15
   Glycerol 3-phosphate + Palmitoyl-ACP (n-C16:0ACP) => 1-hexadecanoyl-sn-glycerol 3-phosphate + acyl carrier protein  (cytosol)
   Genes: A20_RS00255 and A20_RS03595

41. palmitoyl-1-acylglycerol-3-phosphate O-acyltransferase, EC 2.3.1.51
   1-hexadecanoyl-sn-glycerol 3-phosphate + Palmitoyl-CoA (n-C16:0CoA) => Coenzyme A + 1,2-dihexadecanoyl-sn-glycerol 3-phosphate  (cytosol)
   Genes: A20_RS05675

42. CDP-diacylglycerol synthetase (n-C16:0), EC 2.7.7.41
   CTP + proton + 1,2-dihexadecanoyl-sn-glycerol 3-phosphate => CDP-1,2-dihexadecanoylglycerol + Diphosphate  (cytosol)
   Genes: A20_RS08275

43. Phosphatidylglycerol synthase (n-C16:0), EC 2.7.8.5
   CDP-1,2-dihexadecanoylglycerol + Glycerol 3-phosphate => CMP + proton + Phosphatidylglycerophosphate (dihexadecanoyl, n-C16:0)  (cytosol)
   Genes: A20_RS09070

44. phosphatidylglycerol phosphate phosphatase (n-C16:0), EC 3.1.3.27
   Water + Phosphatidylglycerophosphate (dihexadecanoyl, n-C16:0) => Phosphatidylglycerol (dihexadecanoyl, n-C16:0) + hydrogenphosphate  (cytosol)
   Genes: A20_RS07715

45. 1-hexadecanoyl-sn-glycerol 3-phosphate O-acyltransferase (n-C16:0), EC 2.3.1.51
   1-hexadecanoyl-sn-glycerol 3-phosphate + Palmitoyl-ACP (n-C16:0ACP) => acyl carrier protein + 1,2-dihexadecanoyl-sn-glycerol 3-phosphate  (cytosol)
   Genes: A20_RS05675

46. glycerol-3-phosphate acyltransferase (C16:1), EC 2.3.1.15
   Glycerol 3-phosphate + cis-hexadec-9-enoyl-[acyl-carrier protein] (n-C16:1) => 1-hexadec-9-enoyl-sn-glycerol 3-phosphate + acyl carrier protein  (cytosol)
   Genes: A20_RS03595 and A20_RS00255

47. 1-hexadec-7-enoyl-sn-glycerol 3-phosphate O-acyltransferase (n-C16:1), EC 2.3.1.51
   1-hexadec-9-enoyl-sn-glycerol 3-phosphate + cis-hexadec-9-enoyl-[acyl-carrier protein] (n-C16:1) => acyl carrier protein + 1,2-dihexadec-9-enoyl-sn-glycerol 3-phosphate  (cytosol)
   Genes: A20_RS05675

48. CDP-diacylglycerol synthetase (n-C16:1), EC 2.7.7.41
   CTP + proton + 1,2-dihexadec-9-enoyl-sn-glycerol 3-phosphate => CDP-1,2-dihexadec-9-enoylglycerol + Diphosphate  (cytosol)
   Genes: A20_RS08275

49. Phosphatidylglycerol synthase (n-C16:1), EC 2.7.8.5
   CDP-1,2-dihexadec-9-enoylglycerol + Glycerol 3-phosphate => CMP + proton + Phosphatidylglycerophosphate (dihexadec-9-enoyl, n-C16:1)  (cytosol)
   Genes: A20_RS09070

50. phosphatidylglycerol phosphate phosphatase (n-C16:1), EC 3.1.3.27
   Water + Phosphatidylglycerophosphate (dihexadec-9-enoyl, n-C16:1) => Phosphatidylglycerol (dihexadec-9-enoyl, n-C16:1) + hydrogenphosphate  (cytosol)
   Genes: A20_RS07715

51. glycerol-3-phosphate acyltransferase (C18:0), EC 2.3.1.15
   Glycerol 3-phosphate + Octadecanoyl-ACP (n-C18:0ACP) => 1-octadecanoyl-sn-glycerol 3-phosphate + acyl carrier protein  (cytosol)
   Genes: A20_RS03595 and A20_RS00255

52. stearoyl-1-acylglycerol-3-phosphate O-acyltransferase, EC 2.3.1.51
   1-octadecanoyl-sn-glycerol 3-phosphate + Stearoyl-CoA (n-C18:0CoA) => Coenzyme A + 1,2-dioctadecanoyl-sn-glycerol 3-phosphate  (cytosol)
   Genes: A20_RS05675

53. CDP-diacylglycerol synthetase (n-C18:0), EC 2.7.7.41
   CTP + proton + 1,2-dioctadecanoyl-sn-glycerol 3-phosphate => CDP-1,2-dioctadecanoylglycerol + Diphosphate  (cytosol)
   Genes: A20_RS08275

54. Phosphatidylglycerol synthase (n-C18:0), EC 2.7.8.5
   CDP-1,2-dioctadecanoylglycerol + Glycerol 3-phosphate => CMP + proton + Phosphatidylglycerophosphate (dioctadecanoyl, n-C18:0)  (cytosol)
   Genes: A20_RS09070

55. phosphatidylglycerol phosphate phosphatase (n-C18:0), EC 3.1.3.27
   Water + Phosphatidylglycerophosphate (dioctadecanoyl, n-C18:0) => Phosphatidylglycerol (dioctadecanoyl, n-C18:0) + hydrogenphosphate  (cytosol)
   Genes: A20_RS07715

56. Phosphatidylserine syntase (n-C18:0), EC 2.7.8.8
   CDP-1,2-dioctadecanoylglycerol + L-serine => CMP + proton + phosphatidylserine (dioctadecanoyl, n-C18:0)  (cytosol)

57. Phosphatidylserine decarboxylase (n-C18:0), EC 4.1.1.65
   proton + phosphatidylserine (dioctadecanoyl, n-C18:0) => Carbon dioxide + phosphatidylethanolamine (dioctadecanoyl, n-C18:0)  (cytosol)

58. 1-octadecanoyl-sn-glycerol 3-phosphate O-acyltransferase (n-C18:0), EC 2.3.1.51
   1-octadecanoyl-sn-glycerol 3-phosphate + Octadecanoyl-ACP (n-C18:0ACP) => acyl carrier protein + 1,2-dioctadecanoyl-sn-glycerol 3-phosphate  (cytosol)
   Genes: A20_RS05675

59. glycerol-3-phosphate acyltransferase (C18:1), EC 2.3.1.15
   Glycerol 3-phosphate + cis-octadec-11-enoyl-[acyl-carrier protein] (n-C18:1) => 1-octadec-11-enoyl-sn-glycerol 3-phosphate + acyl carrier protein  (cytosol)
   Genes: A20_RS03595 and A20_RS00255

60. 1-octadec-7-enoyl-sn-glycerol 3-phosphate O-acyltransferase (n-C18:1), EC 2.3.1.51
   1-octadec-11-enoyl-sn-glycerol 3-phosphate + cis-octadec-11-enoyl-[acyl-carrier protein] (n-C18:1) => acyl carrier protein + 1,2-dioctadec-11-enoyl-sn-glycerol 3-phosphate  (cytosol)
   Genes: A20_RS05675

61. CDP-diacylglycerol synthetase (n-C18:1), EC 2.7.7.41
   CTP + proton + 1,2-dioctadec-11-enoyl-sn-glycerol 3-phosphate => CDP-1,2-dioctadec-11-enoylglycerol + Diphosphate  (cytosol)
   Genes: A20_RS08275

62. Phosphatidylglycerol synthase (n-C18:1), EC 2.7.8.5
   CDP-1,2-dioctadec-11-enoylglycerol + Glycerol 3-phosphate => CMP + proton + Phosphatidylglycerophosphate (dioctadec-11-enoyl, n-C18:1)  (cytosol)
   Genes: A20_RS09070

63. phosphatidylglycerol phosphate phosphatase (n-C18:1), EC 3.1.3.27
   Water + Phosphatidylglycerophosphate (dioctadec-11-enoyl, n-C18:1) => Phosphatidylglycerol (dioctadec-11-enoyl, n-C18:1) + hydrogenphosphate  (cytosol)
   Genes: A20_RS07715

64. anteisopentadecanoyl-glycerol-3-phosphate O-acyltransferase, EC 2.3.1.15
   fa4coa,Anteiso-C15:0 CoA Anteisopentadecanoyl-CoA + Glycerol 3-phosphate + proton => 1-anteisopentadecanoyl-sn-glycerol 3-phosphate (12-methyl-tetradecanoyl, anteiso-C15) + Coenzyme A  (cytosol)
   Genes: A20_RS00255 and A20_RS03595

65. anteisopentadecanoyl-1-acylglycerol-3-phosphate O-acyltransferase, EC 2.3.1.51
   1-anteisopentadecanoyl-sn-glycerol 3-phosphate (12-methyl-tetradecanoyl, anteiso-C15) + fa4coa,Anteiso-C15:0 CoA Anteisopentadecanoyl-CoA => Coenzyme A + proton + 1,2-dianteisopentadecanoyl-sn-glycerol 3-phosphate (12-methyl-tetradecanoyl, anteiso-C15)  (cytosol)
   Genes: A20_RS05675

66. anteisopentadecanoyl-phosphatidate cytidylyltransferase, EC 2.7.7.41
   CTP + proton + 1,2-dianteisopentadecanoyl-sn-glycerol 3-phosphate (12-methyl-tetradecanoyl, anteiso-C15) => CDP-1,2-dianteisopentadecanoylglycerol (12-methyl-tetradecanoyl, anteiso-C15) + Diphosphate  (cytosol)
   Genes: A20_RS08275

67. anteisopentadecanoyl-CDPdiacylglycerolsn-glycerol-3-phosphate 3-phosphatidyltransferase, EC 2.7.8.5
   CDP-1,2-dianteisopentadecanoylglycerol (12-methyl-tetradecanoyl, anteiso-C15) + Glycerol 3-phosphate => CMP + proton + Phosphatidylglycerophosphate (12-methyl-tetradecanoyl, anteiso-C15)  (cytosol)
   Genes: A20_RS09070

68. anteisopentadecanoyl-Phosphatidylglycerophosphate phosphohydrolase, EC 3.1.3.27
   Water + Phosphatidylglycerophosphate (12-methyl-tetradecanoyl, anteiso-C15) => Phosphatidylglycerol (12-methyl-tetradecanoyl, anteiso-C15) + hydrogenphosphate  (cytosol)
   Genes: A20_RS07715

69. anteisoheptadecanoyl-glycerol-3-phosphate O-acyltransferase, EC 2.3.1.15
   fa12coa,Anteiso-C17:0 CoA Anteisoheptadecanoyl-CoA + Glycerol 3-phosphate => 1-anteisoheptadecanoyl-sn-glycerol 3-phosphate (14-methyl-hexadecanoyl, anteiso-C17) + Coenzyme A  (cytosol)
   Genes: A20_RS03595 and A20_RS00255

70. anteisoheptadecanoyl-1-acylglycerol-3-phosphate O-acyltransferase, EC 2.3.1.51
   1-anteisoheptadecanoyl-sn-glycerol 3-phosphate (14-methyl-hexadecanoyl, anteiso-C17) + fa12coa,Anteiso-C17:0 CoA Anteisoheptadecanoyl-CoA => Coenzyme A + 1,2-dianteisoheptadecanoyl-sn-glycerol 3-phosphate (14-methyl-hexadecanoyl, anteiso-C17)  (cytosol)
   Genes: A20_RS05675

71. anteisoheptadecanoyl-phosphatidate cytidylyltransferase, EC 2.7.7.41
   CTP + proton + 1,2-dianteisoheptadecanoyl-sn-glycerol 3-phosphate (14-methyl-hexadecanoyl, anteiso-C17) => CDP-1,2-dianteisoheptadecanoylglycerol (14-methyl-hexadecanoyl, anteiso-C17) + Diphosphate  (cytosol)
   Genes: A20_RS08275

72. anteisoheptadecanoyl-CDPdiacylglycerolsn-glycerol-3-phosphate 3-phosphatidyltransferase, EC 2.7.8.5
   CDP-1,2-dianteisoheptadecanoylglycerol (14-methyl-hexadecanoyl, anteiso-C17) + Glycerol 3-phosphate => CMP + proton + Phosphatidylglycerophosphate (14-methyl-hexadecanoyl, anteiso-C17)  (cytosol)
   Genes: A20_RS09070

73. anteisoheptadecanoyl-Phosphatidylglycerophosphate phosphohydrolase, EC 3.1.3.27
   Water + Phosphatidylglycerophosphate (14-methyl-hexadecanoyl, anteiso-C17) => Phosphatidylglycerol (14-methyl-hexadecanoyl, anteiso-C17) + hydrogenphosphate  (cytosol)
   Genes: A20_RS07715

74. anteisoheptadecanoyl-CDPdiacylglycerol-serine O-phosphatidyltransferase, EC 2.7.8.8
   CDP-1,2-dianteisoheptadecanoylglycerol (14-methyl-hexadecanoyl, anteiso-C17) + L-serine => CMP + proton + Phosphatidylserine (14-methyl-hexadecanoyl, anteiso-C17)  (cytosol)

75. anteisoheptadecanoyl-phosphatidylserine decarboxylase, EC 4.1.1.65
   proton + Phosphatidylserine (14-methyl-hexadecanoyl, anteiso-C17) => Carbon dioxide + Phosphatidylethanolamine (14-methyl-hexadecanoyl, anteiso-C17)  (cytosol)

76. anteisoheptadecanoyl-phosphatidic acid phosphatase, EC 3.1.3.4
   Water + 1,2-dianteisoheptadecanoyl-sn-glycerol 3-phosphate (14-methyl-hexadecanoyl, anteiso-C17) => 1,2-Dianteisoheptadecanoyl-sn-glycerol + hydrogenphosphate  (cytosol)

77. anteisoheptadecanoyl-UDP-glucosyltransferase (monoglucosyl)
   1,2-Dianteisoheptadecanoyl-sn-glycerol + UDPglucose <=> proton + Monoglucosyl-1,2 dianteisoheptadecanoylglycerol + UDP  (cytosol)

78. anteisoheptadecanoyl-UDP-glucosyltransferase (diglucosyl)
   Monoglucosyl-1,2 dianteisoheptadecanoylglycerol + UDPglucose <=> Diglucosyl-1,2 dianteisoheptadecanoylglycerol + proton + UDP  (cytosol)

79. anteisoheptadecanoyl-Diacylglycerol kinase, EC 2.7.1.107
   1,2-Dianteisoheptadecanoyl-sn-glycerol + ATP => ADP + proton + 1,2-dianteisoheptadecanoyl-sn-glycerol 3-phosphate (14-methyl-hexadecanoyl, anteiso-C17)  (cytosol)
   Genes: A20_RS02085

80. isotetradecanoyl-glycerol-3-phosphate O-acyltransferase, EC 2.3.1.15
   Glycerol 3-phosphate + proton + fa1coa,Iso-C14:0 CoA Isotetradecanoyl-CoA => 1-isotetradecanoyl-sn-glycerol 3-phosphate (12-methyl-tridecanoyl, iso-C14) + Coenzyme A  (cytosol)
   Genes: A20_RS00255 and A20_RS03595

81. isotetradecanoyl-1-acylglycerol-3-phosphate O-acyltransferase, EC 2.3.1.51
   1-isotetradecanoyl-sn-glycerol 3-phosphate (12-methyl-tridecanoyl, iso-C14) + fa1coa,Iso-C14:0 CoA Isotetradecanoyl-CoA => Coenzyme A + proton + 1,2-diisotetradecanoyl-sn-glycerol 3-phosphate (12-methyl-tridecanoyl, iso-C14)  (cytosol)
   Genes: A20_RS05675

82. isotetradecanoyl-phosphatidate cytidylyltransferase, EC 2.7.7.41
   CTP + proton + 1,2-diisotetradecanoyl-sn-glycerol 3-phosphate (12-methyl-tridecanoyl, iso-C14) => CDP-1,2-diisotetradecanoylglycerol (12-methyl-tridecanoyl, iso-C14) + Diphosphate  (cytosol)
   Genes: A20_RS08275

83. isotetradecanoyl-CDPdiacylglycerolsn-glycerol-3-phosphate 3-phosphatidyltransferase, EC 2.7.8.5
   CDP-1,2-diisotetradecanoylglycerol (12-methyl-tridecanoyl, iso-C14) + Glycerol 3-phosphate => CMP + proton + Phosphatidylglycerophosphate (12-methyltridecanoyl, iso-C14)  (cytosol)
   Genes: A20_RS09070

84. isotetradecanoyl-Phosphatidylglycerophosphate phosphohydrolase, EC 3.1.3.27
   Water + Phosphatidylglycerophosphate (12-methyltridecanoyl, iso-C14) => Phosphatidylglycerol (12-methyltridecanoyl, iso-C14) + hydrogenphosphate  (cytosol)
   Genes: A20_RS07715

85. isopentadecanoyl-glycerol-3-phosphate O-acyltransferase, EC 2.3.1.15
   Glycerol 3-phosphate + proton + fa3coa,Iso-C15:0 CoA Isopentadecanoyl-CoA => 1-isopentadecanoyl-sn-glycerol 3-phosphate (13-methyl-tetradecanoyl, iso-C15) + Coenzyme A  (cytosol)
   Genes: A20_RS00255 and A20_RS03595

86. isopentadecanoyl-1-acylglycerol-3-phosphate O-acyltransferase, EC 2.3.1.51
   1-isopentadecanoyl-sn-glycerol 3-phosphate (13-methyl-tetradecanoyl, iso-C15) + fa3coa,Iso-C15:0 CoA Isopentadecanoyl-CoA => Coenzyme A + proton + 1,2-diisopentadecanoyl-sn-glycerol 3-phosphate (13-methyl-tetradecanoyl, iso-C15)  (cytosol)
   Genes: A20_RS05675

87. isopentadecanoyl-phosphatidate cytidylyltransferase, EC 2.7.7.41
   CTP + proton + 1,2-diisopentadecanoyl-sn-glycerol 3-phosphate (13-methyl-tetradecanoyl, iso-C15) => CDP-1,2-diisopentadecanoylglycerol (13-methyl-tetradecanoyl, iso-C15) + Diphosphate  (cytosol)
   Genes: A20_RS08275

88. isopentadecanoyl-CDPdiacylglycerolsn-glycerol-3-phosphate 3-phosphatidyltransferase, EC 2.7.8.5
   CDP-1,2-diisopentadecanoylglycerol (13-methyl-tetradecanoyl, iso-C15) + Glycerol 3-phosphate => CMP + proton + Phosphatidylglycerophosphate (13-methyltetradecanoyl, iso-C15)  (cytosol)
   Genes: A20_RS09070

89. isopentadecanoyl-Phosphatidylglycerophosphate phosphohydrolase, EC 3.1.3.27
   Water + Phosphatidylglycerophosphate (13-methyltetradecanoyl, iso-C15) => Phosphatidylglycerol (13-methyltetradecanoyl, iso-C15) + hydrogenphosphate  (cytosol)
   Genes: A20_RS07715

90. isohexadecanoyl-glycerol-3-phosphate O-acyltransferase, EC 2.3.1.15
   Glycerol 3-phosphate + proton + fa6coa,Iso-C16:0 CoA Isohexadecanoyl-CoA => 1-isohexadecanoyl-sn-glycerol 3-phosphate (14-methyl-pentadecanoyl, iso-C16) + Coenzyme A  (cytosol)
   Genes: A20_RS00255 and A20_RS03595

91. isohexadecanoyl-1-acylglycerol-3-phosphate O-acyltransferase, EC 2.3.1.51
   1-isohexadecanoyl-sn-glycerol 3-phosphate (14-methyl-pentadecanoyl, iso-C16) + fa6coa,Iso-C16:0 CoA Isohexadecanoyl-CoA => Coenzyme A + proton + 1,2-diisohexadecanoyl-sn-glycerol 3-phosphate (14-methyl-pentadecanoyl, iso-C16)  (cytosol)
   Genes: A20_RS05675

92. isohexadecanoyl-phosphatidate cytidylyltransferase, EC 2.7.7.41
   CTP + proton + 1,2-diisohexadecanoyl-sn-glycerol 3-phosphate (14-methyl-pentadecanoyl, iso-C16) => CDP-1,2-diisohexadecanoylglycerol (14-methyl-pentadecanoyl, iso-C16) + Diphosphate  (cytosol)
   Genes: A20_RS08275

93. isohexadecanoyl-CDPdiacylglycerolsn-glycerol-3-phosphate 3-phosphatidyltransferase, EC 2.7.8.5
   CDP-1,2-diisohexadecanoylglycerol (14-methyl-pentadecanoyl, iso-C16) + Glycerol 3-phosphate => CMP + proton + Phosphatidylglycerophosphate (14-methylpentadecanoyl, iso-C16)  (cytosol)
   Genes: A20_RS09070

94. isohexadecanoyl-Phosphatidylglycerophosphate phosphohydrolase, EC 3.1.3.27
   Water + Phosphatidylglycerophosphate (14-methylpentadecanoyl, iso-C16) => Phosphatidylglycerol (14-methylpentadecanoyl, iso-C16) + hydrogenphosphate  (cytosol)
   Genes: A20_RS07715

95. isoheptadecanoyl-glycerol-3-phosphate O-acyltransferase, EC 2.3.1.15
   Glycerol 3-phosphate + fa11coa, Iso-C17:0 CoA Isoheptadecanoyl-CoA => 1-isoheptadecanoyl-sn-glycerol 3-phosphate (15-methyl-hexadecanoyl, iso-C17) + Coenzyme A  (cytosol)
   Genes: A20_RS00255 and A20_RS03595

96. isoheptadecanoyl-1-acylglycerol-3-phosphate O-acyltransferase, EC 2.3.1.51
   1-isoheptadecanoyl-sn-glycerol 3-phosphate (15-methyl-hexadecanoyl, iso-C17) + fa11coa, Iso-C17:0 CoA Isoheptadecanoyl-CoA => Coenzyme A + 1,2-diisoheptadecanoyl-sn-glycerol 3-phosphate (15-methyl-hexadecanoyl, iso-C17)  (cytosol)
   Genes: A20_RS05675

97. isoheptadecanoyl-phosphatidate cytidylyltransferase, EC 2.7.7.41
   CTP + proton + 1,2-diisoheptadecanoyl-sn-glycerol 3-phosphate (15-methyl-hexadecanoyl, iso-C17) => CDP-1,2-diisoheptadecanoylglycerol (15-methyl-hexadecanoyl, iso-C17) + Diphosphate  (cytosol)
   Genes: A20_RS08275

98. isoheptadecanoyl-CDPdiacylglycerolsn-glycerol-3-phosphate 3-phosphatidyltransferase, EC 2.7.8.5
   CDP-1,2-diisoheptadecanoylglycerol (15-methyl-hexadecanoyl, iso-C17) + Glycerol 3-phosphate => CMP + proton + Phosphatidylglycerophosphate (15-methyl-hexadecanoyl, iso-C17)  (cytosol)
   Genes: A20_RS09070

99. isoheptadecanoyl-Phosphatidylglycerophosphate phosphohydrolase, EC 3.1.3.27
   Water + Phosphatidylglycerophosphate (15-methyl-hexadecanoyl, iso-C17) => Phosphatidylglycerol (15-methyl-hexadecanoyl, iso-C17) + hydrogenphosphate  (cytosol)
   Genes: A20_RS07715

100. isoheptadecanoyl-CDPdiacylglycerol-serine O-phosphatidyltransferase, EC 2.7.8.8
   CDP-1,2-diisoheptadecanoylglycerol (15-methyl-hexadecanoyl, iso-C17) + L-serine => CMP + proton + Phosphatidylserine (15-methyl-hexadecanoyl, iso-C17)  (cytosol)

101. isoheptadecanoyl-phosphatidylserine decarboxylase, EC 4.1.1.65
   proton + Phosphatidylserine (15-methyl-hexadecanoyl, iso-C17) => Carbon dioxide + Phosphatidylethanolamine (15-methyl-hexadecanoyl, iso-C17)  (cytosol)

102. isoheptadecanoyl-phosphatidic acid phosphatase, EC 3.1.3.4
   Water + 1,2-diisoheptadecanoyl-sn-glycerol 3-phosphate (15-methyl-hexadecanoyl, iso-C17) => 1,2-Diisoheptadecanoyl-sn-glycerol + hydrogenphosphate  (cytosol)

103. isoheptadecanoyl-Diacylglycerol kinase, EC 2.7.1.107
   1,2-Diisoheptadecanoyl-sn-glycerol + ATP => ADP + proton + 1,2-diisoheptadecanoyl-sn-glycerol 3-phosphate (15-methyl-hexadecanoyl, iso-C17)  (cytosol)
   Genes: A20_RS02085

104. glycerol-3-phosphate cytidylyltransferase, EC 2.7.7.39
   CTP + Glycerol 3-phosphate + proton => CDPglycerol + Diphosphate  (cytosol)

105. Glycerol-3-Phosphate Dehydrogenase (NAD), EC 1.1.1.94
   Glycerol 3-phosphate + Nicotinamide adenine dinucleotide <=> Dihydroxyacetone phosphate + proton + Nicotinamide adenine dinucleotide - reduced  (cytosol)
   Genes: A20_RS01135

106. glycerol-3-phosphate dehydrogenase (NADP), EC 1.1.1.94
   Glycerol 3-phosphate + Nicotinamide adenine dinucleotide phosphate => Dihydroxyacetone phosphate + proton + Nicotinamide adenine dinucleotide phosphate - reduced  (cytosol)
   Genes: A20_RS01135

107. glycerol 3 phosphate oxidase, EC 1.1.3.21
   Glycerol 3-phosphate + O2 => Dihydroxyacetone phosphate + Hydrogen peroxide  (cytosol)
   Genes: A20_RS06850

108. diacylglycerol kinase (n-C12:0), EC 2.7.1.107
   1,2-Diacyl-sn-glycerol (didodecanoyl, n-C12:0) + ATP => ADP + proton + 1,2-didodecanoyl-sn-glycerol 3-phosphate  (cytosol)
   Genes: A20_RS02085

109. diacylglycerol kinase (n-C14:0), EC 2.7.1.107
   1,2-Diacyl-sn-glycerol (ditetradecanoyl, n-C14:0) + ATP => ADP + proton + 1,2-ditetradecanoyl-sn-glycerol 3-phosphate  (cytosol)
   Genes: A20_RS02085

110. diacylglycerol kinase (n-C14:1), EC 2.7.1.107
   1,2-Diacyl-sn-glycerol (ditetradec-7-enoyl, n-C14:1) + ATP => ADP + proton + 1,2-ditetradec-7-enoyl-sn-glycerol 3-phosphate  (cytosol)
   Genes: A20_RS02085

111. diacylglycerol kinase (n-C16:0), EC 2.7.1.107
   1,2-Diacyl-sn-glycerol (dihexadecanoyl, n-C16:0) + ATP => ADP + proton + 1,2-dihexadecanoyl-sn-glycerol 3-phosphate  (cytosol)
   Genes: A20_RS02085

112. diacylglycerol kinase (n-C16:1), EC 2.7.1.107
   1,2-Diacyl-sn-glycerol (dihexadec-9-enoyl, n-C16:1) + ATP => ADP + proton + 1,2-dihexadec-9-enoyl-sn-glycerol 3-phosphate  (cytosol)
   Genes: A20_RS02085

113. diacylglycerol kinase (n-C18:0), EC 2.7.1.107
   1,2-Diacyl-sn-glycerol (dioctadecanoyl, n-C18:0) + ATP => ADP + proton + 1,2-dioctadecanoyl-sn-glycerol 3-phosphate  (cytosol)
   Genes: A20_RS02085

114. diacylglycerol kinase (n-C18:1), EC 2.7.1.107
   1,2-Diacyl-sn-glycerol (dioctadec-11-enoyl, n-C18:1) + ATP => ADP + proton + 1,2-dioctadec-11-enoyl-sn-glycerol 3-phosphate  (cytosol)
   Genes: A20_RS02085

115. Glycerophosphodiester Phosphodiesterase (Glycerophosphocholine), EC 3.1.4.2, 3.1.4.46
   sn-Glycero-3-phosphocholine + Water => Choline + Glycerol 3-phosphate + proton  (cytosol)
   Genes: A20_RS03300

116. Glycerophosphodiester phosphodiesterase (Glycerophosphoethanolamine), EC 3.1.4.46
   sn-Glycero-3-phosphoethanolamine + Water => Ethanolamine + Glycerol 3-phosphate + proton  (cytosol)
   Genes: A20_RS03300

117. Glycerophosphodiester phosphodiesterase (Glycerophosphoglycerol), EC 3.1.4.46
   Glycerophosphoglycerol + Water => Glycerol 3-phosphate + Glycerol + proton  (cytosol)
   Genes: A20_RS03300

118. anteisopentadecanoyl-Diacylglycerol kinase, EC 2.7.1.107
   1,2-Dianteisopentadecanoyl-sn-glycerol + ATP => ADP + proton + 1,2-dianteisopentadecanoyl-sn-glycerol 3-phosphate (12-methyl-tetradecanoyl, anteiso-C15)  (cytosol)
   Genes: A20_RS02085

119. isohexadecanoyl-Diacylglycerol kinase, EC 2.7.1.107
   1,2-Diisohexadecanoyl-sn-glycerol + ATP => ADP + proton + 1,2-diisohexadecanoyl-sn-glycerol 3-phosphate (14-methyl-pentadecanoyl, iso-C16)  (cytosol)
   Genes: A20_RS02085

120. isopentadecanoyl-Diacylglycerol kinase, EC 2.7.1.107
   1,2-Diisopentadecanoyl-sn-glycerol + ATP => ADP + proton + 1,2-diisopentadecanoyl-sn-glycerol 3-phosphate (13-methyl-tetradecanoyl, iso-C15)  (cytosol)
   Genes: A20_RS02085

121. isotetradecanoyl-Diacylglycerol kinase, EC 2.7.1.107
   1,2-Diisotetradecanoyl-sn-glycerol + ATP => ADP + proton + 1,2-diisotetradecanoyl-sn-glycerol 3-phosphate (12-methyl-tridecanoyl, iso-C14)  (cytosol)
   Genes: A20_RS02085

Genes: A20_RS07385, A20_RS05675, A20_RS04600, A20_RS02085, A20_RS08275, A20_RS00255, A20_RS03595, A20_RS01135, A20_RS06850, A20_RS08565, A20_RS06855, A20_RS03300, A20_RS07715, A20_RS09070

Subsystem: Glycerophospholipid metabolism